One subsystem of v4.1.2 (Halion1/dFBA-Y.lipo), a genome-scale metabolic model of Yarrowia lipolytica: 35 reactions and 41 genes.

1. acetyl-CoA C-acetyltransferase, EC 2.3.1.9
   2 acetyl-CoA → acetoacetyl-CoA + CoA  (cytoplasm)
   Genes: YALI0B08536g or YALI0E11099g

2. catalase, EC 1.11.1.6
   2 hydrogen peroxide → 2 H2O + oxygen  (cytoplasm)
   Genes: YALI0E34265g or YALI0E34749g or YALI0F30987g
   Evidence: PMID 3536508

3. catalase, EC 1.11.1.6
   2 hydrogen peroxide → 2 H2O + oxygen  (peroxisome)
   Genes: YALI0E34265g or YALI0E34749g or YALI0F30987g
   Evidence: PMID 9931255

4. citrate to cis-aconitate(3-), cytoplasmic, EC 4.2.1.3
   citrate ⇌ cis-aconitate + H2O  (cytoplasm)
   Genes: YALI0D09361g or YALI0E14949g
   Evidence: PMID 15975908
   KEGG R01325

5. cis-aconitate(3-) to isocitrate, EC 4.2.1.3
   cis-aconitate + H2O ⇌ isocitrate  (cytoplasm)
   Genes: YALI0D09361g or YALI0E14949g
   Evidence: PMID 15975908

6. isocitrate lyase, EC 4.1.3.1, 4.1.3.30
   isocitrate → glyoxylate + succinate  (cytoplasm)
   Genes: YALI0C16885g or YALI0F31999g
   KEGG R00479

7. alanine glyoxylate aminotransferase, EC 2.6.1.44
   glyoxylate + L-alanine → L-glycine + pyruvate  (cytoplasm)
   Genes: YALI0E16643g
   KEGG R00369
   Note: Reaction included due to bidirectional BLAST with S. cerevisiae gene, added by getModelFromHomology

8. glycine hydroxymethyltransferase, EC 2.1.2.1
   L-serine + THF ⇌ 5,10-methylenetetrahydrofolate + H2O + L-glycine  (cytoplasm)
   Genes: YALI0D22484g or YALI0E16346g
   Evidence: PMID 8852837
   KEGG R00945

9. malate synthase, EC 2.3.3.9
   acetyl-CoA + glyoxylate + H2O → (S)-malate + CoA + H+  (cytoplasm)
   Genes: YALI0D19140g or YALI0E15708g
   KEGG R00472

10. malate dehydrogenase, cytoplasmic, EC 1.1.1.37
   (S)-malate + NAD ⇌ H+ + NADH + oxaloacetate  (cytoplasm)
   Genes: YALI0E14190g
   Evidence: PMID 11914276
   KEGG R00342
   Note: Reaction included due to bidirectional BLAST with S. cerevisiae gene, added by getModelFromHomology

11. glutamine synthetase, EC 6.3.1.2
   ammonium + ATP + L-glutamate → ADP + H+ + L-glutamine + phosphate  (cytoplasm)
   Genes: YALI0F00506g
   Evidence: PMID 9611819
   Note: Reaction included due to bidirectional BLAST with S. cerevisiae gene, added by getModelFromHomology

12. glycine hydroxymethyltransferase, EC 2.1.2.1
   L-serine + THF ⇌ 5,10-methylenetetrahydrofolate + H2O + L-glycine  (mitochondrion)
   Genes: YALI0D22484g or YALI0E16346g
   Evidence: PMID 22672422, 8852837
   KEGG R00945

13. glycine cleavage system, EC 1.4.4.2, 1.8.1.4, 2.1.2.10
   L-glycine + NAD + THF → 5,10-methylenetetrahydrofolate + ammonium + CO2 + NADH  (mitochondrion)
   Genes: YALI0E00242g and YALI0F02849g and YALI0D20768g and YALI0A09856g
   Note: Reaction included due to orthology and bidirectional BLAST with S. cerevisiae gene, added by getModelFromHomology, manual curated grRules

14. glycine-cleavage complex (lipoamide), EC 1.4.4.2, 1.8.1.4, 2.1.2.10
   H+ + L-glycine + lipoamide → CO2 + S(8)-aminomethyldihydrolipoamide  (mitochondrion)
   Genes: YALI0E00242g and YALI0F02849g and YALI0D20768g and YALI0A09856g
   Note: Reaction included due to orthology and bidirectional BLAST with S. cerevisiae gene, added by getModelFromHomology, manual curated grRules

15. glycine-cleavage system (lipoamide), EC 1.4.4.2, 1.8.1.4, 2.1.2.10
   S(8)-aminomethyldihydrolipoamide + THF → 5,10-methylenetetrahydrofolate + ammonium + dihydrolipoamide  (mitochondrion)
   Genes: YALI0E00242g and YALI0F02849g and YALI0D20768g and YALI0A09856g
   Note: Reaction included due to orthology and bidirectional BLAST with S. cerevisiae gene, added by getModelFromHomology, manual curated grRules

16. glycine-cleavage complex (lipoamide), EC 1.2.4.2, 1.4.4.2, 1.8.1.4, 2.1.2.10, 2.3.1.61
   dihydrolipoamide + NAD → H+ + lipoamide + NADH  (mitochondrion)
   Genes: YALI0E00242g and YALI0F02849g and YALI0D20768g and YALI0A09856g
   KEGG R01698
   Note: Reaction included due to orthology and bidirectional BLAST with S. cerevisiae gene, added by getModelFromHomology, manual curated grRules

17. oxoglutarate dehydrogenase (lipoamide), EC 1.2.4.2, 1.8.1.4, 2.3.1.61
   2-oxoglutarate + H+ + lipoamide → CO2 + S(8)-succinyldihydrolipoamide  (mitochondrion)
   Genes: YALI0E16929g and YALI0D20768g and YALI0E33517g
   Evidence: PMID 10224250
   Note: Reaction included due to bidirectional BLAST with S. cerevisiae gene, added by getModelFromHomology

18. oxoglutarate dehydrogenase (dihydrolipoamide S-succinyltransferase), EC 1.2.4.2, 1.8.1.4, 2.3.1.61
   CoA + S(8)-succinyldihydrolipoamide → dihydrolipoamide + succinyl-CoA  (mitochondrion)
   Genes: YALI0E16929g and YALI0D20768g and YALI0E33517g
   Evidence: PMID 2178788
   Note: Reaction included due to bidirectional BLAST with S. cerevisiae gene, added by getModelFromHomology

19. glycine-cleavage complex (lipoylprotein), EC 1.4.4.2, 1.8.1.4, 2.1.2.10
   H+ + L-glycine + lipoylprotein → CO2 + S(8)-aminomethyldihydrolipoylprotein  (mitochondrion)
   Genes: YALI0E00242g and YALI0F02849g and YALI0D20768g and YALI0A09856g
   KEGG R03425
   Note: Reaction included due to orthology and bidirectional BLAST with S. cerevisiae gene, added by getModelFromHomology, manual curated grRules

20. glycine-cleavage complex (lipoylprotein), EC 1.4.4.2, 1.8.1.4, 2.1.2.10
   S(8)-aminomethyldihydrolipoylprotein + THF → 5,10-methylenetetrahydrofolate + ammonium + dihydrolipoylprotein  (mitochondrion)
   Genes: YALI0E00242g and YALI0F02849g and YALI0D20768g and YALI0A09856g
   Note: Reaction included due to orthology and bidirectional BLAST with S. cerevisiae gene, added by getModelFromHomology, manual curated grRules

21. glycine-cleavage complex (lipoylprotein), EC 1.4.4.2, 1.8.1.4, 2.1.2.10
   dihydrolipoylprotein + NAD → H+ + lipoylprotein + NADH  (mitochondrion)
   Genes: YALI0E00242g and YALI0F02849g and YALI0D20768g and YALI0A09856g
   KEGG R03815
   Note: Reaction included due to orthology and bidirectional BLAST with S. cerevisiae gene, added by getModelFromHomology, manual curated grRules

22. malate dehydrogenase, EC 1.1.1.37
   (S)-malate + NAD ⇌ H+ + NADH + oxaloacetate  (mitochondrion)
   Genes: YALI0D16753g or YALI0E14190g
   Evidence: PMID 9175438
   KEGG R00342

23. 2-methylcitrate synthase, EC 2.3.3.1
   H2O + oxaloacetate + propionyl-CoA → 2-methylcitrate + CoA + H+  (mitochondrion)
   Genes: YALI0E00638g or YALI0E02684g
   Evidence: PMID 16332871
   KEGG R00931 Closed in the default model.

24. citrate synthase, EC 2.3.3.1
   acetyl-CoA + H2O + oxaloacetate → citrate + CoA + H+  (mitochondrion)
   Genes: YALI0E00638g or YALI0E02684g
   Evidence: PMID 9140965
   Note: Reaction included due to orthology and bidirectional BLAST with S. cerevisiae gene, added by getModelFromHomology

25. citrate to cis-aconitate(3-), EC 4.2.1.3
   citrate ⇌ cis-aconitate + H2O  (mitochondrion)
   Genes: YALI0D09361g or YALI0E14949g
   Evidence: PMID 21623372
   KEGG R01325

26. cis-aconitate(3-) to isocitrate, EC 4.2.1.3
   cis-aconitate + H2O ⇌ isocitrate  (mitochondrion)
   Genes: YALI0D09361g or YALI0E14949g
   Evidence: PMID 21623372
   KEGG R01900

27. malate synthase, EC 2.3.3.9
   acetyl-CoA + glyoxylate + H2O → (S)-malate + CoA + H+  (peroxisome)
   Genes: YALI0D19140g or YALI0E15708g
   Evidence: PMID 11846793
   KEGG R00472

28. malate dehydrogenase, peroxisomal, EC 1.1.1.37
   (S)-malate + NAD ⇌ H+ + NADH + oxaloacetate  (peroxisome)
   Genes: YALI0D16753g or YALI0E14190g
   Evidence: PMID 9175438
   KEGG R00342
   Note: Reaction included due to bidirectional BLAST with S. cerevisiae gene, added by getModelFromHomology

29. citrate synthase, peroxisomal, EC 2.3.3.16
   acetyl-CoA + H2O + oxaloacetate → CoA + H+ + citrate  (peroxisome)
   Genes: YALI0E00638g or YALI0E02684g
   Evidence: PMID 10587442
   Note: Reaction included due to bidirectional BLAST with S. cerevisiae gene, added by getModelFromHomology

30. methylisocitrate lyase, EC 4.1.3.30
   (2S,3R)-3-hydroxybutane-1,2,3-tricarboxylic acid → pyruvate + succinate  (mitochondrion)
   Genes: YALI0C16885g or YALI0F31999g
   Evidence: PMID 16332871
   KEGG R00409

31. pyruvate dehydrogenase, EC 1.2.4.1, 1.8.1.4, 2.3.1.12
   CoA + NAD + pyruvate → acetyl-CoA + CO2 + NADH  (mitochondrion)
   Genes: YALI0E27005g and YALI0F20702g and YALI0D20768g and YALI0B09845g and YALI0D23683g
   Evidence: PMID 8433986
   KEGG R00209
   Note: Reaction included due to orthology and bidirectional BLAST with S. cerevisiae gene, added by getModelFromHomology, manual curated grRules

32. acetyl-CoA C-acetyltransferase, EC 2.3.1.9
   2 acetyl-CoA → acetoacetyl-CoA + CoA  (mitochondrion)
   Genes: YALI0B08536g or YALI0E11099g

33. N-formyl-L-kynurenine amidohydrolase, EC 3.5.1.9
   H2O + N-formyl-L-kynurenine → formate + H+ + L-kynurenine  (cytoplasm)
   Genes: YALI0C06732g or YALI0E03806g
   Evidence: PMID 18205391
   KEGG R01959
   Note: Reaction included due to orthology with S. cerevisiae gene, added by getModelFromHomology

34. formate dehydrogenase, EC 1.2.1.2
   formate + NAD → CO2 + NADH  (cytoplasm)
   Genes: YALI0A12353g or YALI0B19976g or YALI0B22506g or YALI0C08074g or YALI0C14344g or YALI0E14256g or YALI0E15840g or YALI0F13937g or YALI0F15983g or YALI0F28765g
   KEGG R00519
   Note: Reaction included due to bidirectional BLAST with S. cerevisiae gene, added by getModelFromHomology

35. tetrahydrofolate aminomethyltransferase, EC 1.4.4.2, 1.8.1.4, 2.1.2.10
   5,10-methenyl-THF + H2O → 5-formyltetrahydrofolic acid + H+  (mitochondrion)
   Genes: YALI0E00242g and YALI0F02849g and YALI0D20768g and YALI0A09856g
   Note: Reaction included due to orthology and bidirectional BLAST with S. cerevisiae gene, added by getModelFromHomology, manual curated grRules

Subsystem: Glyoxylate and dicarboxylate metabolism